One subsystem of 861450.3 (emmamglass/ProbioticsAndWomensHealth), a genome-scale metabolic model of Megasphaera geminata F0357: 3 reactions and 4 genes.
The model file names no subsystems; reactions are grouped by the subsystem or pathway that their identifiers have in BiGG, VMH, KEGG or MetaCyc, so a group may be only a fragment of its pathway.
The model names genes by KEGG entries, such as med:MELS_1156. These are probably homologs, not this organism's own genes.

1. Perillyl-alcohol:NAD+ oxidoreductase, EC 1.1.1.144
   Perillyl alcohol + NAD <-> Perillaldehyde + NADH + H+  (cytosol)
   Genes: ag:AAC25032

2. Aldehyde:NAD+ oxidoreductase, EC 1.2.1.3
   Perillaldehyde + H2O + NAD <-> Perillic acid + NADH + 2 H+  (cytosol)
   Genes: med:MELS_1156

3. 4-isopropenyl-7-methyloxepan-2-one lactonohydrolase, EC 3.1.1.83
   (4S,7R)-4-Isopropenyl-7-methyl-2-oxo-oxepanone + H2O -> (3S)-6-Hydroxy-3-isopropenyl-heptanoate + H+  (cytosol)
   Genes: kphy:AOZ06_24390 or lmoi:VV02_08280

Genes: med:MELS_1156, ag:AAC25032, kphy:AOZ06_24390, lmoi:VV02_08280

Subsystem: Limonene and pinene degradation